# Cardiolipin Biosynthesis CL(15:0/16:0/18:0/23:1(9Z)) (PW011754)

Organism: Saccharomyces cerevisiae S288C
Source: YMDB

## Proteins
Probable 1-acyl-sn-glycerol-3-phosphate acyltransferase (SLC1, YDL052C, P33333); Glycerol-3-phosphate O-acyltransferase 1 (GPT1, YBL011W, P32784); Glycerol-3-phosphate O-acyltransferase 2 (GPT2, YKR067W, P36148); Lysophospholipid acyltransferase (ALE1, YOR175C, Q08548); CDP-diacylglycerol--glycerol-3-phosphate 3-phosphatidyltransferase (PGS1, YCL004W, P25578); Phosphatidate cytidylyltransferase (CDS1, YBR029C, P38221); Cardiolipin synthase (CRD1, YDL142C, Q07560); Lipase 5 (TGL5, YOR081C, Q12043); Lipase 4 (TGL4, YKR089C, P36165); Phosphatidylglycerophosphatase GEP4, mitochondrial (GEP4, YHR100C, P38812); Taz1p (N1NWI7); Cld1p (N1P9W4); Mitochondrial distribution and morphology protein 35 (MDM35, YKL053C-A, O60200); Mitochondrial distribution and morphology protein 10 (MDM10, YAL010C, P18409); Maintenance of mitochondrial morphology protein 1 (MMM1, YLL006W, P41800); Mitochondrial distribution and morphology protein 34 (MDM34, YGL219C, P53083); Phosphatidate cytidylyltransferase, mitochondrial (TAM41, YGR046W, P53230); Protein UPS1, mitochondrial (UPS1, YLR193C, Q05776); Lysophosphatidic acid:oleoyl-CoA acyltransferase 1 (LOA1, YPR139C, Q06508); Mitochondrial distribution and morphology protein 12 (MDM12, YOL009C, Q92328)

## Metabolites
Coenzyme A; Glycerol 3-phosphate; Pyrophosphate; LPA(16:0/0:0); Cytidine triphosphate; Palmityl-CoA; Dihydroxyacetone phosphate; Cytidine monophosphate; NADPH; NADP; hexadec-2-enoyl-CoA; palmitoyl-CoA; hydron; water; phosphate; PA(16:0/16:1(9Z)); CL(15:0/16:0/18:0/23:1(9Z)); 1-MLCL(0:0/15:0/16:0/18:0); 2-MLCL(15:0/16:0/18:0/0:0); CDP-DG(15:0/16:0); CDP-DG(18:0/23:1(9Z)); PA(15:0/16:0); PGP(15:0/16:0); PG(15:0/16:0); Glycerone phosphate

## Reactions of these enzymes among the pathway's metabolites
1. PA(15:0/16:0) + Hydrogen Ion + Cytidine triphosphate => Pyrophosphate + CDP-DG(15:0/16:0); enzyme: Phosphatidate cytidylyltransferase (CDS1), Phosphatidate cytidylyltransferase, mitochondrial (TAM41)
2. CDP-DG(15:0/16:0) + Glycerol 3-phosphate => PGP(15:0/16:0) + Hydrogen Ion + Cytidine monophosphate; enzyme: CDP-diacylglycerol--glycerol-3-phosphate 3-phosphatidyltransferase (PGS1)
3. PGP(15:0/16:0) + Water => Phosphate + PG(15:0/16:0); enzyme: Phosphatidylglycerophosphatase GEP4, mitochondrial (GEP4)
4. PG(15:0/16:0) + CDP-DG(18:0/23:1(9Z)) => Cytidine monophosphate + Hydrogen Ion + CL(15:0/16:0/18:0/23:1(9Z)); enzyme: Cardiolipin synthase (CRD1)
5. CL(15:0/16:0/18:0/23:1(9Z)) => 1-MLCL(0:0/15:0/16:0/18:0); enzyme: Cld1p (N1P9W4)
6. 2-MLCL(15:0/16:0/18:0/0:0) => CL(15:0/16:0/18:0/23:1(9Z)); enzyme: Taz1p (N1NWI7)